# Biotin metabolism - Wolbachia endosymbiont of Drosophila aff. chauvacae BK-2020
KEGG pathway wedc00780
Organism: Wolbachia endosymbiont of Drosophila aff. chauvacae BK-2020 (Prokaryotes > Bacteria > Alphaproteobacteria > Wolbachia)
Derived from the reference map by orthology, which does not show that the pathway is active here.
Class: Metabolism > Metabolism of cofactors and vitamins

Biotin (vitamin H or vitamin B7) is the essential cofactor of biotin-dependent carboxylases, such as pyruvate carboxylase and acetyl-CoA carboxylase. Mammals cannot synthesize biotin, while in bacteria, fungi, and plants it is synthesized from pimelate thioester through different pathways. In E. coli and many organisms, pimelate thioester is derived from malonyl-ACP. The pathway starts with the methylation to malonyl-ACP methyl ester, followed by the fatty acid chain elongation cycle to form pimeloyl-ACP methyl ester, which is then demethylated to form pimeloyl-ACP. Pimeloyl-ACP is converted to biotin through the final four steps in the biotin bicyclic ring assembly, which are conserved among biotin-producing organisms. In B. subtilis, biotin is derived from pimeloyl-ACP formed by oxidative cleavage of long-chain acyl-ACPs. Some bacteria synthesize biotin from pimeloyl-CoA derived from pimelate. Biotin is covalently attached to biotin-dependent carboxylase by biotin protein ligase, also known as holocarboxylase synthase in mammals, to form an active holocarboxylase. After degradation of the biotinylated carboxylase into biocytin, it is further degraded by biotinidase to release free biotin, which is recycled in holocarboxylase synthesis. Biotin is catabolized by beta-oxidation of the valeric acid side chain or oxidation of sulfur in the heterocyclic ring.

Pimeloyl-ACP biosynthesis, BioC-BioH pathway, malonyl-ACP => pimeloyl-ACP (module M00572, partly present):
1. Malonyl-[acyl-carrier protein] => Malonyl-[acp] methyl ester. Reaction R09543. No gene is listed for this step.
2. Malonyl-[acp] methyl ester => 3-Ketoglutaryl-[acp] methyl ester. Malonyl-[acp] methyl ester + Malonyl-[acyl-carrier protein] <=> 3-Ketoglutaryl-[acp] methyl ester + CO2 + Acyl-carrier protein (R10115, EC 2.3.1.179). Catalysed by 3-oxoacyl-[acyl-carrier-protein] synthase II: fabF (R0F62_01460).
3. 3-Ketoglutaryl-[acp] methyl ester => 3-Hydroxyglutaryl-[acp] methyl ester. 3-Ketoglutaryl-[acp] methyl ester + NADPH + H+ <=> 3-Hydroxyglutaryl-[acp] methyl ester + NADP+ (R10116, EC 1.1.1.100). Catalysed by 3-oxoacyl-[acyl-carrier protein] reductase: fabG (R0F62_05140).
4. 3-Hydroxyglutaryl-[acp] methyl ester => Enoylglutaryl-[acp] methyl ester. 3-Hydroxyglutaryl-[acp] methyl ester <=> Enoylglutaryl-[acp] methyl ester + H2O (R10117, EC 4.2.1.59). Catalysed by 3-hydroxyacyl-[acyl-carrier-protein] dehydratase: fabZ (R0F62_02010).
5. Enoylglutaryl-[acp] methyl ester => Glutaryl-[acp] methyl ester. Enoylglutaryl-[acp] methyl ester + NADPH + H+ <=> Glutaryl-[acp] methyl ester + NADP+ (R10118, EC 1.3.1.10). Catalysed by enoyl-[acyl-carrier protein] reductase I: R0F62_00430.
6. Glutaryl-[acp] methyl ester => 3-Ketopimeloyl-[acp] methyl ester. Glutaryl-[acp] methyl ester + Malonyl-[acyl-carrier protein] <=> 3-Ketopimeloyl-[acp] methyl ester + CO2 + Acyl-carrier protein (R10119, EC 2.3.1.179). Catalysed by 3-oxoacyl-[acyl-carrier-protein] synthase II: fabF.
7. 3-Ketopimeloyl-[acp] methyl ester => 3-Hydroxypimeloyl-[acp] methyl ester. 3-Ketopimeloyl-[acp] methyl ester + NADPH + H+ <=> 3-Hydroxypimeloyl-[acp] methyl ester + NADP+ (R10120, EC 1.1.1.100). Catalysed by 3-oxoacyl-[acyl-carrier protein] reductase: fabG.
8. 3-Hydroxypimeloyl-[acp] methyl ester => Enoylpimeloyl-[acp] methyl ester. 3-Hydroxypimeloyl-[acp] methyl ester <=> Enoylpimeloyl-[acp] methyl ester + H2O (R10121, EC 4.2.1.59). Catalysed by 3-hydroxyacyl-[acyl-carrier-protein] dehydratase: fabZ.
9. Enoylpimeloyl-[acp] methyl ester => Pimeloyl-[acyl-carrier protein] methyl ester. Enoylpimeloyl-[acp] methyl ester + NADPH + H+ <=> Pimeloyl-[acyl-carrier protein] methyl ester + NADP+ (R10122, EC 1.3.1.10). Catalysed by enoyl-[acyl-carrier protein] reductase I: R0F62_00430.
10. Pimeloyl-[acyl-carrier protein] methyl ester => Pimeloyl-[acyl-carrier protein]. Reaction R09725. No gene is listed for this step.

Further reactions:
  Biotin => Biotinyl-5'-AMP. ATP + Biotin <=> Diphosphate + Biotinyl-5'-AMP (R01074, EC 6.3.4.15). Catalysed by BirA family transcriptional regulator, biotin operon repressor / biotin---[acetyl-CoA-carboxylase] ligase: R0F62_02610.
  Biotinyl-5'-AMP => Holo-[carboxylase]. Biotinyl-5'-AMP + Apo-[carboxylase] <=> AMP + Holo-[carboxylase] (R05145, EC 6.3.4.15). Catalysed by BirA family transcriptional regulator, biotin operon repressor / biotin---[acetyl-CoA-carboxylase] ligase: R0F62_02610.
